Pyrimidine synthesis in Escherichia coli KTE97
Subsystem of AGORA2 Escherichia coli KTE97, a genome-scale metabolic model of Escherichia coli KTE97, version 2.01. It holds 23 reactions and 22 genes.

- 2 ATP + L-glutamine + H2O + Bicarbonate → 2 ADP + Carbamoyl phosphate + L-glutamate + 2 H+ + phosphate in the cytosol. Carbamoyl-Phosphate Synthase (Glutamine-Hydrolysing) (EC 6.3.5.5), encoded by 1169370.3.4560_4.peg or 1169370.3.4561_1.peg.
- L-aspartate + Carbamoyl phosphate → N-Carbamoyl-L-aspartate + H+ + phosphate in the cytosol. aspartate carbamoyltransferase (EC 2.1.3.2), encoded by 1169370.3.4373_5.peg.
- (S)-dihydroorotate + H2O ⇌ N-Carbamoyl-L-aspartate + H+ in the cytosol. Dihydroorotase (EC 3.5.2.3), encoded by 1169370.3.957_6.peg.
- ATP + L-glutamine + H2O + UTP → ADP + CTP + L-glutamate + 2 H+ + phosphate in the cytosol. CTP Synthase (Glutamine) (EC 6.3.4.2), encoded by 1169370.3.2684_19.peg.
- (S)-dihydroorotate + Ubiquinone-8 → Orotate + Ubiquinol-8 in the cytosol. dihydoorotic acid dehydrogenase (quinone8) (EC 1.3.5.2), encoded by 1169370.3.834_7.peg.
- Orotate + 5-Phospho-alpha-D-ribose 1-diphosphate → Orotidine 5-phosphate + Diphosphate in the cytosol. Orotidine-5-phosphate pyrophosphate phosphoribosyltransferase (EC 2.4.2.10), encoded by 1169370.3.3652_13.peg.
- H+ + Orotidine 5-phosphate → CO2 + UMP in the cytosol. Orotidine-5-Phosphate Decarboxylase (EC 4.1.1.23), encoded by 1169370.3.1211_14.peg.
- (S)-dihydroorotate + Menaquinone 8 → Menaquinol 8 + Orotate in the cytosol. dihydroorotic acid (menaquinone-8) (EC 1.3.5.2), encoded by 1169370.3.834_7.peg.
- ATP + Uridine → ADP + H+ + UMP in the cytosol. Uridine Kinase (ATP:Uridine) (EC 2.7.1.213, 2.7.1.48), encoded by WI1_RS12645 or WP_001295424.1 or (WI1_RS09430 or WP_000808349.1).
- Cytidine + dCTP → CMP + dCDP + H+ in the cytosol. cytidine kinase (dCTP:Cytidine) (EC 2.7.1.48), encoded by WI1_RS12645 or (WP_000808349.1 or WI1_RS09430).
- Cytidine + dUTP → CMP + dUDP + H+ in the cytosol. cytidine kinase (dUTP:Cytidine) (EC 2.7.1.48), encoded by WI1_RS12645 or (WP_000808349.1 or WI1_RS09430).
- Cytidine + dATP → CMP + dADP + H+ in the cytosol. cytidine kinase (dATP:Cytidine) (EC 2.7.1.48), encoded by WI1_RS12645 or (WI1_RS09430 or WP_000808349.1).
- Cytidine + dGTP → CMP + dGDP + H+ in the cytosol. cytidine kinase (dGTP:Cytidine) (EC 2.7.1.48), encoded by WI1_RS12645 or (WI1_RS09430 or WP_000808349.1).
- Cytidine + dTTP → CMP + dTDP + H+ in the cytosol. cytidine kinase (dTTP:Cytidine) (EC 2.7.1.48), encoded by WI1_RS12645 or (WP_000808349.1 or WI1_RS09430).
- GTP + Uridine → GDP + H+ + UMP in the cytosol. uridine kinase (GTP:Uridine) (EC 2.7.1.48), encoded by WI1_RS12645 or WP_001295424.1 or (WP_000808349.1 or WI1_RS09430).
- ITP(3-) + Uridine → H+ + IDP(3-) + UMP in the cytosol. uridine kinase (ITP:Uridine) (EC 2.7.1.48), encoded by WI1_RS12645 or WP_001295424.1 or (WP_000808349.1 or WI1_RS09430).
- Uridine + UTP → H+ + UDP + UMP in the cytosol. uridine kinase (UTP:Uridine) (EC 2.7.1.48), encoded by WI1_RS12645 or (WP_000808349.1 or WI1_RS09430).
- dCTP + Uridine → dCDP + H+ + UMP in the cytosol. uridine kinase (dCTP:Uridine) (EC 2.7.1.48), encoded by WI1_RS12645 or (WP_000808349.1 or WI1_RS09430).
- dUTP + Uridine → dUDP + H+ + UMP in the cytosol. uridine kinase (dUTP:Uridine) (EC 2.7.1.48), encoded by WI1_RS12645 or (WP_000808349.1 or WI1_RS09430).
- dATP + Uridine → dADP + H+ + UMP in the cytosol. uridine kinase (dATP:Uridine) (EC 2.7.1.48), encoded by WI1_RS12645 or (WI1_RS09430 or WP_000808349.1).
- dGTP + Uridine → dGDP + H+ + UMP in the cytosol. uridine kinase (dGTP:Uridine) (EC 2.7.1.48), encoded by WI1_RS12645 or (WI1_RS09430 or WP_000808349.1).
- dTTP + Uridine → dTDP + H+ + UMP in the cytosol. uridine kinase (dTTP:Uridine) (EC 2.7.1.48), encoded by WI1_RS12645 or (WP_000808349.1 or WI1_RS09430).
- alpha-D-Ribose 5-phosphate + uracil ⇌ H2O + Pseudouridine 5-phosphate in the cytosol. yUMP synthetase (EC 4.2.1.70), encoded by (WI1_RS11445 and WI1_RS07375) or (WI1_RS16685 and WI1_RS17475 and (WI1_RS10265 or WP_000079112.1) and WI1_RS00470 and (WP_000846350.1 or WI1_RS17720) and WI1_RS12080).

Genes: 1169370.3.4373_5.peg, 1169370.3.4560_4.peg, 1169370.3.4561_1.peg, 1169370.3.2684_19.peg, 1169370.3.834_7.peg, 1169370.3.957_6.peg, 1169370.3.1211_14.peg, 1169370.3.3652_13.peg, WI1_RS12645, WP_001295424.1, WI1_RS09430, WP_000808349.1, WI1_RS11445, WI1_RS07375, WI1_RS16685, WI1_RS17475, WI1_RS10265, WP_000079112.1, WI1_RS00470, WP_000846350.1, WI1_RS17720, WI1_RS12080